Pathway: Acarbose and validamycin biosynthesis - Yersinia pestis Shasta
KEGG pathway ypv00525
Organism: Yersinia pestis Shasta (Prokaryotes > Bacteria > Enterobacteria > Yersinia)
Projected from a reference pathway through KEGG orthologs, so not all of it need apply to this organism.
Class: Metabolism > Biosynthesis of other secondary metabolites

Reactions:
D-Glucose 1-phosphate => dTDP-glucose. dTTP + D-Glucose 1-phosphate <=> Diphosphate + dTDP-glucose (R02328, EC 2.7.7.24). Catalysed by glucose-1-phosphate thymidylyltransferase: rfbA (BZ15_3847).
dTDP-glucose => dTDP-4-oxo-6-deoxy-D-glucose. dTDP-glucose <=> dTDP-4-oxo-6-deoxy-D-glucose + H2O (R06513, EC 4.2.1.46). Catalysed by dTDP-glucose 4,6-dehydratase: rfbB (BZ15_3846).
